# Metabolic pathways - Shewanella sp. W3-18-1 (part 8 of 8)
KEGG pathway shw01100
Organism: Shewanella sp. W3-18-1 (Prokaryotes > Bacteria > other Gammaproteobacteria > Shewanella)
Projected from a reference pathway through KEGG orthologs, so not all of it need apply to this organism.

## Further reactions
  Cys-Gly <=> Glycine + L-Cysteine. Cys-Gly + H2O <=> L-Cysteine + Glycine (R00899, EC 3.4.11.1, 3.4.11.2, 3.4.11.23, 3.4.13.-). Catalysed by leucyl aminopeptidase: Sputw3181_2986, Sputw3181_3221, Sputw3181_3275; aminopeptidase N: Sputw3181_0933, Sputw3181_1808; dipeptidase D: Sputw3181_3222; PepB aminopeptidase: Sputw3181_0817.
  Glutathione <=> (5-L-Glutamyl)-L-amino acid. Glutathione + L-Amino acid <=> Cys-Gly + (5-L-Glutamyl)-L-amino acid (R01262, EC 2.3.2.2). Catalysed by gamma-glutamyltranspeptidase / glutathione hydrolase: Sputw3181_0717, Sputw3181_2358.
  Glutathione <=> R-S-Glutathione. RX + Glutathione <=> Halide + R-S-Glutathione (R03522, EC 2.5.1.18). Catalysed by glutathione S-transferase: Sputw3181_0224, Sputw3181_0225, Sputw3181_0712, Sputw3181_3976.
  R-S-Glutathione <=> R-S-Cysteinylglycine. R-S-Glutathione + H2O <=> R-S-Cysteinylglycine + L-Glutamate (R03916, EC 2.3.2.2). Catalysed by gamma-glutamyltranspeptidase / glutathione hydrolase: Sputw3181_0717, Sputw3181_2358.
  R-S-Cysteinylglycine <=> S-Substituted L-cysteine. R-S-Cysteinylglycine + H2O <=> S-Substituted L-cysteine + Glycine (R04951, EC 3.4.11.1, 3.4.11.2, 3.4.11.23, 3.4.13.-). Catalysed by leucyl aminopeptidase: Sputw3181_2986, Sputw3181_3221, Sputw3181_3275; aminopeptidase N: Sputw3181_0933, Sputw3181_1808; dipeptidase D: Sputw3181_3222; PepB aminopeptidase: Sputw3181_0817.
  Glutathione disulfide <=> Glutathione. 2 Glutathione + NADP+ <=> Glutathione disulfide + NADPH + H+ (R00115, EC 1.8.1.7). Catalysed by glutathione reductase (NADPH): Sputw3181_3981.
  Glutathione disulfide <=> Glutathione. Hydrogen peroxide + 2 Glutathione <=> Glutathione disulfide + 2 H2O (R00274, EC 1.11.1.9). Catalysed by glutathione peroxidase: Sputw3181_1327, Sputw3181_2803.
  Glutathione disulfide <=> Glutathione. 2 Glutathione + ROOH <=> Glutathione disulfide + H2O + ROH (R12578, EC 1.11.1.27). Catalysed by glutaredoxin/glutathione-dependent peroxiredoxin: Sputw3181_0104.
  Tetrathionate <=> Thiosulfate. Tetrathionate + 2 e- <=> 2 Thiosulfate (R10150). Catalysed by tetrathionate reductase subunit A: Sputw3181_3512; tetrathionate reductase subunit B: Sputw3181_3510; tetrathionate reductase subunit C: Sputw3181_3511.
  Nitroalkane <=> Nitrite. Ethylnitronate + Oxygen + Reduced FMN <=> Acetaldehyde + Nitrite + FMN + H2O (R00025, EC 1.13.12.16). Catalysed by nitronate monooxygenase: Sputw3181_0570.
  4-Hydroxy-2-oxoglutarate <=> Glyoxylate. 4-Hydroxy-2-oxoglutarate <=> Pyruvate + Glyoxylate (R00470, EC 4.1.3.42). Catalysed by 2-dehydro-3-deoxyphosphogluconate aldolase / (4S)-4-hydroxy-2-oxoglutarate aldolase: Sputw3181_2139.
  L-Asparagine <=> L-Aspartate. L-Asparagine + H2O <=> L-Aspartate + Ammonia (R00485, EC 3.5.1.1). Catalysed by L-asparaginase: Sputw3181_1933; L-asparaginase / beta-aspartyl-peptidase: Sputw3181_2110.
  L-Asparagine <=> L-Aspartate. ATP + L-Aspartate + L-Glutamine + H2O <=> AMP + Diphosphate + L-Asparagine + L-Glutamate (R00578, EC 6.3.5.4). Catalysed by asparagine synthase (glutamine-hydrolysing): Sputw3181_2430.
  ITP <=> IDP. ITP + H2O <=> IDP + Orthophosphate (R00719, EC 3.6.1.73). Catalysed by inosine/xanthosine triphosphatase: Sputw3181_3316.
  ITP <=> IMP. ITP + H2O <=> IMP + Diphosphate (R00720, EC 3.6.1.66). Catalysed by XTP/dITP diphosphohydrolase: Sputw3181_1319; nucleoside triphosphate diphosphatase: Sputw3181_1253.
  ITP <=> IDP. ATP + IDP <=> ADP + ITP (R00722, EC 2.7.4.6). Catalysed by nucleoside-diphosphate kinase: Sputw3181_1870.
  Ethanol <=> Acetaldehyde. Ethanol + NAD+ <=> Acetaldehyde + NADH + H+ (R00754, EC 1.1.1.1). Catalysed by S-(hydroxymethyl)glutathione dehydrogenase / alcohol dehydrogenase: Sputw3181_1835; acetaldehyde dehydrogenase / alcohol dehydrogenase: Sputw3181_2214; alcohol dehydrogenase: Sputw3181_2860.
  D-Ribose <=> D-Ribose 5-phosphate. ATP + D-Ribose <=> ADP + D-Ribose 5-phosphate (R01051, EC 2.7.1.15). Catalysed by ribokinase: Sputw3181_0764.
  ADP-ribose <=> D-Ribose 5-phosphate. ADP-ribose + H2O <=> AMP + D-Ribose 5-phosphate (R01054, EC 3.6.1.13, 3.6.1.-). Catalysed by ADP-ribose diphosphatase: Sputw3181_3406; ADP compounds hydrolase: Sputw3181_3686.
  Butanal <=> Butanoyl-CoA. Butanal + CoA + NAD+ <=> Butanoyl-CoA + NADH + H+ (R01172, EC 1.2.1.10). Catalysed by acetaldehyde dehydrogenase / alcohol dehydrogenase: Sputw3181_2214.
  O-Acetyl-L-homoserine <=> L-Homocysteine. O-Acetyl-L-homoserine + Hydrogen sulfide <=> L-Homocysteine + Acetate (R01287, EC 2.5.1.49). Catalysed by O-acetylhomoserine (thiol)-lyase: Sputw3181_3244.
  5-Methylcytosine <=> Thymine. 5-Methylcytosine + H2O <=> Thymine + Ammonia (R01411, EC 3.5.4.1). Catalysed by cytosine/creatinine deaminase: Sputw3181_2960.
  D-Xylose <=> D-Xylonolactone. D-Xylose + NAD+ <=> D-Xylonolactone + NADH + H+ (R01429, EC 1.1.1.175). Catalysed by D-xylose 1-dehydrogenase: Sputw3181_1951.
  Cob(I)alamin <=> Cobamide coenzyme. ATP + Cob(I)alamin <=> Triphosphate + Cobamide coenzyme (R01492, EC 2.5.1.17). Catalysed by cob(I)alamin adenosyltransferase: Sputw3181_0990.
  Deoxycytidine <=> dCMP. dCMP + H2O <=> Deoxycytidine + Orthophosphate (R01664, EC 3.1.3.5, 3.1.3.89, 3.1.3.-). Catalysed by 5'-nucleotidase: Sputw3181_1350; 5'-nucleotidase: Sputw3181_2428; 5'/3'-nucleotidase: Sputw3181_1260; 5'-deoxynucleotidase: Sputw3181_2137; pyrimidine 5'-nucleotidase: Sputw3181_3760; 5'-nucleotidase / UDP-sugar diphosphatase: Sputw3181_1697.
  Pyridoxal <=> Pyridoxamine. Pyridoxamine + H2O + Oxygen <=> Pyridoxal + Ammonia + Hydrogen peroxide (R01710, EC 1.4.3.5). Catalysed by pyridoxamine 5'-phosphate oxidase: Sputw3181_2377.
  Pyridoxal <=> Pyridoxine. Pyridoxine + Oxygen <=> Pyridoxal + Hydrogen peroxide (R01711, EC 1.4.3.5). Catalysed by pyridoxamine 5'-phosphate oxidase: Sputw3181_2377.
  (R)-S-Lactoylglutathione <=> (R)-Lactate. (R)-S-Lactoylglutathione + H2O <=> Glutathione + (R)-Lactate (R01736, EC 3.1.2.6). Catalysed by hydroxyacylglutathione hydrolase: Sputw3181_1580, Sputw3181_2249.
  O-Acetyl-L-homoserine <=> L-Homoserine. Acetyl-CoA + L-Homoserine <=> CoA + O-Acetyl-L-homoserine (R01776, EC 2.3.1.31). Catalysed by homoserine O-succinyltransferase/O-acetyltransferase: Sputw3181_2706.
  D-Glucosamine <=> D-Glucosamine 6-phosphate. ATP + D-Glucosamine <=> ADP + D-Glucosamine 6-phosphate (R01961, EC 2.7.1.8). Catalysed by glucosamine kinase: Sputw3181_3089.
  O-Acetyl-L-homoserine <=> L-Homocysteine. O-Acetyl-L-homoserine + Thiosulfate + Thioredoxin + H+ <=> L-Homocysteine + Sulfite + Thioredoxin disulfide + Acetate (R02026). Catalysed by cystathionine gamma-synthase: Sputw3181_3554; O-acetylhomoserine (thiol)-lyase: Sputw3181_3244.
  Mannitol <=> D-Mannitol 1-phosphate. D-Mannitol 1-phosphate + H2O <=> Mannitol + Orthophosphate (R02167, EC 3.1.3.22). Catalysed by mannitol-1-/sugar-/sorbitol-6-/2-deoxyglucose-6-phosphatase: Sputw3181_0533.
  (S)-Lactaldehyde <=> Methylglyoxal. (S)-Lactaldehyde + NAD+ <=> Methylglyoxal + NADH + H+ (R10715, EC 1.1.1.6). Catalysed by glycerol dehydrogenase: Sputw3181_0997.
  Arachidonate <=> Phosphatidylcholine. Phosphatidylcholine + H2O <=> 1-Acyl-sn-glycero-3-phosphocholine + Arachidonate (R01317, EC 3.1.1.4). Catalysed by phospholipase A1/A2: Sputw3181_0900.
  Nicotinamide-beta-riboside <=> Nicotinamide. Nicotinamide-beta-riboside + Orthophosphate <=> Nicotinamide + alpha-D-Ribose 1-phosphate (R02294, EC 2.4.2.1). Catalysed by purine-nucleoside phosphorylase: Sputw3181_1192, Sputw3181_2368.
  Nicotinamide-beta-riboside <=> Nicotinamide D-ribonucleotide. Nicotinamide D-ribonucleotide + H2O <=> Nicotinamide-beta-riboside + Orthophosphate (R02323, EC 3.1.3.5). Catalysed by 5'-nucleotidase: Sputw3181_1350; 5'-nucleotidase: Sputw3181_2428; 5'/3'-nucleotidase: Sputw3181_1260; 5'-nucleotidase / UDP-sugar diphosphatase: Sputw3181_1697.
  Nicotinamide D-ribonucleotide <=> NAD+. NAD+ + H2O <=> AMP + Nicotinamide D-ribonucleotide (R00103, EC 3.6.1.9). Catalysed by nucleoside triphosphate diphosphatase: Sputw3181_1253.
  Nicotinamide D-ribonucleotide <=> NAD+. ATP + Nicotinamide D-ribonucleotide <=> Diphosphate + NAD+ (R00137, EC 2.7.7.18). Catalysed by nicotinate-nucleotide adenylyltransferase: Sputw3181_1037.
  Nicotinamide D-ribonucleotide <=> Nicotinamide. Nicotinamide D-ribonucleotide + Diphosphate <=> Nicotinamide + 5-Phospho-alpha-D-ribose 1-diphosphate (R01271, EC 2.4.2.12). Catalysed by nicotinamide phosphoribosyltransferase: Sputw3181_1682.
  Nicotinamide D-ribonucleotide <=> Nicotinate D-ribonucleotide. Nicotinamide D-ribonucleotide + H2O <=> Nicotinate D-ribonucleotide + Ammonia (R02322, EC 3.5.1.42). Catalysed by nicotinamide-nucleotide amidase: Sputw3181_3863.
  Propane-1-ol <=> Propanal. Propane-1-ol + NAD+ <=> Propanal + NADH + H+ (R02377, EC 1.1.1.202). Catalysed by 1-propanol dehydrogenase: Sputw3181_0417.
  Deoxycytidine <=> Deoxyuridine. Deoxycytidine + H2O <=> Deoxyuridine + Ammonia (R02485, EC 3.5.4.5). Catalysed by cytidine deaminase: Sputw3181_2531.
  Deoxyuridine <=> dUMP. ATP + Deoxyuridine <=> ADP + dUMP (R02099, EC 2.7.1.21). Catalysed by thymidine kinase: Sputw3181_1502.
  Deoxyuridine <=> dUMP. dUMP + H2O <=> Deoxyuridine + Orthophosphate (R02102, EC 3.1.3.5, 3.1.3.89, 3.1.3.-). Catalysed by 5'-nucleotidase: Sputw3181_1350; 5'-nucleotidase: Sputw3181_2428; 5'/3'-nucleotidase: Sputw3181_1260; 5'-deoxynucleotidase: Sputw3181_2137; pyrimidine 5'-nucleotidase: Sputw3181_3760; 5'-nucleotidase / UDP-sugar diphosphatase: Sputw3181_1697.
  Deoxyuridine <=> Uracil. Deoxyuridine + Orthophosphate <=> Uracil + 2-Deoxy-D-ribose 1-phosphate (R02484, EC 2.4.2.3, 2.4.2.4, 2.4.2.1). Catalysed by uridine phosphorylase: Sputw3181_0451, Sputw3181_3629; thymidine phosphorylase: Sputw3181_1190; purine-nucleoside phosphorylase: Sputw3181_1192, Sputw3181_2368.
  (R)-S-Lactoylglutathione <=> Methylglyoxal. (R)-S-Lactoylglutathione <=> Glutathione + Methylglyoxal (R02530, EC 4.4.1.5). Catalysed by lactoylglutathione lyase: Sputw3181_1911.
  beta-D-Fructose 6-phosphate <=> alpha-D-Glucose 6-phosphate. alpha-D-Glucose 6-phosphate <=> beta-D-Fructose 6-phosphate (R02740, EC 5.3.1.9). Catalysed by glucose-6-phosphate isomerase: Sputw3181_3117.
  2-Deoxy-D-ribose 1-phosphate <=> 2-Deoxy-D-ribose 5-phosphate (R02749, EC 5.4.2.7). Catalysed by phosphopentomutase: Sputw3181_1191.
  2-Deoxy-D-ribose 5-phosphate <=> D-Glyceraldehyde 3-phosphate. 2-Deoxy-D-ribose 5-phosphate <=> D-Glyceraldehyde 3-phosphate + Acetaldehyde (R01066, EC 4.1.2.4). Catalysed by deoxyribose-phosphate aldolase: Sputw3181_1189.
  2-Deoxy-D-ribose 5-phosphate <=> Deoxyribose. 2-Deoxy-D-ribose 5-phosphate + ADP <=> Deoxyribose + ATP (R02750, EC 2.7.1.15). Catalysed by ribokinase: Sputw3181_0764.
  3-Oxoacyl-[acyl-carrier protein] <=> (3R)-3-Hydroxyacyl-[acyl-carrier protein]. (3R)-3-Hydroxyacyl-[acyl-carrier protein] + NADP+ <=> 3-Oxoacyl-[acyl-carrier protein] + NADPH + H+ (R02767, EC 1.1.1.100). Catalysed by 3-oxoacyl-[acyl-carrier protein] reductase: Sputw3181_0286, Sputw3181_1385, Sputw3181_2440, Sputw3181_2698.
  (3R)-3-Hydroxyacyl-[acyl-carrier protein] <=> trans-2,3-Dehydroacyl-[acyl-carrier protein]. (3R)-3-Hydroxyacyl-[acyl-carrier protein] <=> trans-2,3-Dehydroacyl-[acyl-carrier protein] + H2O (R10208, EC 4.2.1.59). Catalysed by 3-hydroxyacyl-[acyl-carrier protein] dehydratase / trans-2-decenoyl-[acyl-carrier protein] isomerase: Sputw3181_2388; 3-hydroxyacyl-[acyl-carrier-protein] dehydratase: Sputw3181_2744.
  UDP-N-acetylmuramoyl-L-alanine <=> UDP-N-acetylmuramoyl-L-alanyl-D-glutamate. ATP + UDP-N-acetylmuramoyl-L-alanine + D-Glutamate <=> ADP + Orthophosphate + UDP-N-acetylmuramoyl-L-alanyl-D-glutamate (R02783, EC 6.3.2.9). Catalysed by UDP-N-acetylmuramoylalanine--D-glutamate ligase: Sputw3181_0388.
  UDP-N-acetylmuramoyl-L-alanyl-gamma-D-glutamyl-L-lysine <=> UDPMurNAc(oyl-L-Ala-D-gamma-Glu-L-Lys-D-Ala-D-Ala). ATP + UDP-N-acetylmuramoyl-L-alanyl-gamma-D-glutamyl-L-lysine + D-Alanyl-D-alanine <=> ADP + Orthophosphate + UDPMurNAc(oyl-L-Ala-D-gamma-Glu-L-Lys-D-Ala-D-Ala) (R04573, EC 6.3.2.10). Catalysed by UDP-N-acetylmuramoyl-tripeptide--D-alanyl-D-alanine ligase: Sputw3181_0386.
  UDPMurNAc(oyl-L-Ala-D-gamma-Glu-L-Lys-D-Ala-D-Ala) <=> MurAc(oyl-L-Ala-D-gamma-Glu-L-Lys-D-Ala-D-Ala)-diphospho-undecaprenol. UDPMurNAc(oyl-L-Ala-D-gamma-Glu-L-Lys-D-Ala-D-Ala) + di-trans,poly-cis-Undecaprenyl phosphate <=> UMP + MurAc(oyl-L-Ala-D-gamma-Glu-L-Lys-D-Ala-D-Ala)-diphospho-undecaprenol (R05629, EC 2.7.8.13). Catalysed by phospho-N-acetylmuramoyl-pentapeptide-transferase: Sputw3181_0387.
  MurAc(oyl-L-Ala-D-gamma-Glu-L-Lys-D-Ala-D-Ala)-diphospho-undecaprenol <=> Undecaprenyl-diphospho-N-acetylmuramoyl-(N-acetylglucosamine)-L-alanyl-gamma-D-glutamyl-L-lysyl-D-alanyl-D-alanine. MurAc(oyl-L-Ala-D-gamma-Glu-L-Lys-D-Ala-D-Ala)-diphospho-undecaprenol + UDP-N-acetyl-alpha-D-glucosamine <=> Undecaprenyl-diphospho-N-acetylmuramoyl-(N-acetylglucosamine)-L-alanyl-gamma-D-glutamyl-L-lysyl-D-alanyl-D-alanine + UDP (R05662, EC 2.4.1.227). Catalysed by UDP-N-acetylglucosamine--N-acetylmuramyl-(pentapeptide) pyrophosphoryl-undecaprenol N-acetylglucosamine transferase: Sputw3181_0390.
  XTP <=> Xanthosine 5'-phosphate. XTP + H2O <=> Xanthosine 5'-phosphate + Diphosphate (R02720, EC 3.6.1.66). Catalysed by XTP/dITP diphosphohydrolase: Sputw3181_1319.
  Pantetheine <=> Pantetheine 4'-phosphate. ATP + Pantetheine <=> ADP + Pantetheine 4'-phosphate (R02971, EC 2.7.1.33). Catalysed by type I pantothenate kinase: Sputw3181_0141.
  Leukotriene B4 <=> Leukotriene A4. Leukotriene A4 + H2O <=> Leukotriene B4 (R03057, EC 3.3.2.6). Catalysed by leukotriene-A4 hydrolase: Sputw3181_1694, Sputw3181_2804.
  UDP-N-acetylmuramoyl-L-alanine <=> UDP-N-acetylmuramate. ATP + UDP-N-acetylmuramate + L-Alanine <=> ADP + Orthophosphate + UDP-N-acetylmuramoyl-L-alanine (R03193, EC 6.3.2.8). Catalysed by UDP-N-acetylmuramate--alanine ligase: Sputw3181_0391.
  O-Acetyl-L-homoserine <=> L-Cystathionine. O-Acetyl-L-homoserine + L-Cysteine <=> L-Cystathionine + Acetate (R03217, EC 2.5.1.48). Catalysed by cystathionine gamma-synthase: Sputw3181_3554.
  2',3'-Cyclic AMP <=> 3'-AMP. 2',3'-Cyclic AMP + H2O <=> 3'-AMP (R03537, EC 3.1.4.16). Catalysed by 2',3'-cyclic-nucleotide 2'-phosphodiesterase / 3'-nucleotidase: Sputw3181_2411.
  3'-AMP <=> Adenosine. 3'-AMP + H2O <=> Adenosine + Orthophosphate (R01562, EC 3.1.3.6). Catalysed by 2',3'-cyclic-nucleotide 2'-phosphodiesterase / 3'-nucleotidase: Sputw3181_2411; 5'/3'-nucleotidase: Sputw3181_1260.
  2',3'-Cyclic UMP <=> 3'-UMP. 2',3'-Cyclic UMP + H2O <=> 3'-UMP (R03538, EC 3.1.4.16). Catalysed by 2',3'-cyclic-nucleotide 2'-phosphodiesterase / 3'-nucleotidase: Sputw3181_2411.
  3'-UMP <=> Uridine. 3'-UMP + H2O <=> Uridine + Orthophosphate (R01877, EC 3.1.3.6). Catalysed by 2',3'-cyclic-nucleotide 2'-phosphodiesterase / 3'-nucleotidase: Sputw3181_2411; 5'/3'-nucleotidase: Sputw3181_1260.
  Carbamate <=> Carbamoyl phosphate. ATP + Carbamate <=> ADP + Carbamoyl phosphate (R01395, EC 6.3.5.5). Catalysed by carbamoyl-phosphate synthase large subunit: Sputw3181_1003; carbamoyl-phosphate synthase small subunit: Sputw3181_1002.
  L-Selenocysteine <=> L-Alanine + Hydrogen selenide. L-Selenocysteine + Reduced acceptor <=> Hydrogen selenide + L-Alanine + Acceptor (R03599, EC 4.4.1.16). Catalysed by cysteine desulfurase / selenocysteine lyase: Sputw3181_3333.
  Hydrogen selenide <=> Selenophosphoric acid. ATP + Hydrogen selenide + H2O <=> AMP + Selenophosphoric acid + Orthophosphate (R03595, EC 2.7.9.3). Catalysed by selenide, water dikinase: Sputw3181_3680.
  Linoleate <=> Phosphatidylcholine. Phosphatidylcholine + H2O <=> 1-Acyl-sn-glycero-3-phosphocholine + Linoleate (R07064, EC 3.1.1.4). Catalysed by phospholipase A1/A2: Sputw3181_0900.
  Glutaminyl-tRNA <=> L-Glutamine. ATP + L-Glutamine + tRNA(Gln) <=> AMP + Diphosphate + Glutaminyl-tRNA (R03652, EC 6.1.1.18). Catalysed by glutaminyl-tRNA synthetase: Sputw3181_2619.
  2',3'-Cyclic CMP <=> 3'-CMP. 2',3'-Cyclic CMP + H2O <=> 3'-CMP (R03929, EC 3.1.4.16). Catalysed by 2',3'-cyclic-nucleotide 2'-phosphodiesterase / 3'-nucleotidase: Sputw3181_2411.
  3'-CMP <=> Cytidine. 3'-CMP + H2O <=> Cytidine + Orthophosphate (R02370, EC 3.1.3.6). Catalysed by 2',3'-cyclic-nucleotide 2'-phosphodiesterase / 3'-nucleotidase: Sputw3181_2411; 5'/3'-nucleotidase: Sputw3181_1260.
  3-Hydroxyisovaleryl-CoA <=> 3-Methylcrotonyl-CoA. 3-Hydroxyisovaleryl-CoA <=> 3-Methylcrotonyl-CoA + H2O (R04137, EC 4.2.1.17). Catalysed by 3-hydroxyacyl-CoA dehydrogenase / enoyl-CoA hydratase / 3-hydroxybutyryl-CoA epimerase: Sputw3181_1549; 3-hydroxyacyl-CoA dehydrogenase / enoyl-CoA hydratase / 3-hydroxybutyryl-CoA epimerase / enoyl-CoA isomerase: Sputw3181_0013.
  Globoside <=> alpha-D-Galactosyl-(1->4)-beta-D-galactosyl-(1->4)-beta-D-glucosyl-(1<->1)-ceramide. alpha-D-Galactosyl-(1->4)-beta-D-galactosyl-(1->4)-beta-D-glucosyl-(1<->1)-ceramide + N-Acetyl-D-galactosamine <=> Globoside + H2O (R04184, EC 3.2.1.52). Catalysed by hexosaminidase: Sputw3181_3090.
  (2S,3S)-3-Hydroxy-2-methylbutanoyl-CoA <=> 2-Methylacetoacetyl-CoA. (2S,3S)-3-Hydroxy-2-methylbutanoyl-CoA + NAD+ <=> 2-Methylacetoacetyl-CoA + NADH + H+ (R04203, EC 1.1.1.35). Catalysed by 3-hydroxyacyl-CoA dehydrogenase / enoyl-CoA hydratase / 3-hydroxybutyryl-CoA epimerase: Sputw3181_1549; 3-hydroxyacyl-CoA dehydrogenase / enoyl-CoA hydratase / 3-hydroxybutyryl-CoA epimerase / enoyl-CoA isomerase: Sputw3181_0013.
  (2S,3S)-3-Hydroxy-2-methylbutanoyl-CoA <=> 2-Methylbut-2-enoyl-CoA. (2S,3S)-3-Hydroxy-2-methylbutanoyl-CoA <=> 2-Methylbut-2-enoyl-CoA + H2O (R04204, EC 4.2.1.17). Catalysed by 3-hydroxyacyl-CoA dehydrogenase / enoyl-CoA hydratase / 3-hydroxybutyryl-CoA epimerase: Sputw3181_1549; 3-hydroxyacyl-CoA dehydrogenase / enoyl-CoA hydratase / 3-hydroxybutyryl-CoA epimerase / enoyl-CoA isomerase: Sputw3181_0013.
  N-Acetyl-D-galactosaminyl-(N-acetylneuraminyl)-D-galactosyl-D-glucosylceramide <=> GM3. N-Acetyl-D-galactosaminyl-(N-acetylneuraminyl)-D-galactosyl-D-glucosylceramide + H2O <=> GM3 + N-Acetyl-D-galactosamine (R04586, EC 3.2.1.52). Catalysed by hexosaminidase: Sputw3181_3090.
  L-Selenocysteine <=> L-Selenocystathionine. O-Phosphorylhomoserine + L-Selenocysteine <=> L-Selenocystathionine + Orthophosphate (R04944, EC 2.5.1.48). Catalysed by cystathionine gamma-synthase: Sputw3181_3554.
  L-Selenocystathionine <=> Selenohomocysteine. L-Selenocystathionine + H2O <=> Selenohomocysteine + Ammonia + Pyruvate (R04941, EC 4.4.1.13). Catalysed by cysteine-S-conjugate beta-lyase: Sputw3181_2289.
  Selenohomocysteine <=> L-Selenomethionine. Selenohomocysteine + 5-Methyltetrahydropteroyltri-L-glutamate <=> L-Selenomethionine + Tetrahydropteroyltri-L-glutamate (R09365, EC 2.1.1.13, 2.1.1.14). Catalysed by 5-methyltetrahydrofolate--homocysteine methyltransferase: Sputw3181_0982; 5-methyltetrahydropteroyltriglutamate--homocysteine methyltransferase: Sputw3181_0771, Sputw3181_1250.
  L-Selenomethionine <=> Methaneselenol. L-Selenomethionine + H2O <=> Methaneselenol + Ammonia + 2-Oxobutanoate (R04770, EC 4.4.1.11). Catalysed by methionine-gamma-lyase: Sputw3181_2594, Sputw3181_3444.
  L-Selenomethionine <=> Selenomethionyl-tRNA(Met). ATP + L-Selenomethionine + tRNA(Met) <=> AMP + Diphosphate + Selenomethionyl-tRNA(Met) (R04773, EC 6.1.1.10). Catalysed by methionyl-tRNA synthetase: Sputw3181_1789.
  L-Selenocysteine <=> L-Selenocystathionine. O-Succinyl-L-homoserine + L-Selenocysteine <=> L-Selenocystathionine + Succinate (R04946, EC 2.5.1.48). Catalysed by cystathionine gamma-synthase: Sputw3181_3554.
  GA2 <=> Lactosylceramide. GA2 + H2O <=> Lactosylceramide + N-Acetyl-D-galactosamine (R03492, EC 3.2.1.52). Catalysed by hexosaminidase: Sputw3181_3090.
  2',3'-Cyclic GMP <=> Guanosine 3'-phosphate. 2',3'-Cyclic GMP + H2O <=> Guanosine 3'-phosphate (R05135, EC 3.1.4.16). Catalysed by 2',3'-cyclic-nucleotide 2'-phosphodiesterase / 3'-nucleotidase: Sputw3181_2411.
  Guanosine 3'-phosphate <=> Guanosine. Guanosine 3'-phosphate + H2O <=> Guanosine + Orthophosphate (R02148, EC 3.1.3.6). Catalysed by 2',3'-cyclic-nucleotide 2'-phosphodiesterase / 3'-nucleotidase: Sputw3181_2411; 5'/3'-nucleotidase: Sputw3181_1260.
  trans-3-Chloroallyl aldehyde <=> trans-3-Chloro-2-propene-1-ol. trans-3-Chloro-2-propene-1-ol + NAD+ <=> trans-3-Chloroallyl aldehyde + NADH + H+ (R05233, EC 1.1.1.1). Catalysed by S-(hydroxymethyl)glutathione dehydrogenase / alcohol dehydrogenase: Sputw3181_1835; acetaldehyde dehydrogenase / alcohol dehydrogenase: Sputw3181_2214; alcohol dehydrogenase: Sputw3181_2860.
  cis-3-Chloroallyl aldehyde <=> cis-3-Chloro-2-propene-1-ol. cis-3-Chloro-2-propene-1-ol + NAD+ <=> cis-3-Chloroallyl aldehyde + NADH + H+ (R05234, EC 1.1.1.1). Catalysed by S-(hydroxymethyl)glutathione dehydrogenase / alcohol dehydrogenase: Sputw3181_1835; acetaldehyde dehydrogenase / alcohol dehydrogenase: Sputw3181_2214; alcohol dehydrogenase: Sputw3181_2860.
  cis-2-Chloro-4-carboxymethylenebut-2-en-1,4-olide <=> 2-Chloromaleylacetate. cis-2-Chloro-4-carboxymethylenebut-2-en-1,4-olide + H2O <=> 2-Chloromaleylacetate (R05511, EC 3.1.1.45). Catalysed by carboxymethylenebutenolidase: Sputw3181_0943, Sputw3181_3269.
  Reduced riboflavin <=> Riboflavin. Reduced riboflavin + NADP+ <=> Riboflavin + NADPH + H+ (R05707, EC 1.5.1.41). Catalysed by NAD(P)H-flavin reductase: Sputw3181_0588.
  L-Allothreonine <=> Glycine. L-Allothreonine <=> Glycine + Acetaldehyde (R06171, EC 4.1.2.48). Catalysed by threonine aldolase: Sputw3181_1338.
  1-(1-Alkenyl)-sn-glycero-3-phosphoethanolamine <=> O-1-Alk-1-enyl-2-acyl-sn-glycero-3-phosphoethanolamine. O-1-Alk-1-enyl-2-acyl-sn-glycero-3-phosphoethanolamine + H2O <=> 1-(1-Alkenyl)-sn-glycero-3-phosphoethanolamine + Carboxylate (R07379, EC 3.1.1.4). Catalysed by phospholipase A1/A2: Sputw3181_0900.
  4-Fluoromuconolactone <=> 2-Maleylacetate. 4-Fluoromuconolactone + H2O <=> 2-Maleylacetate + Hydrofluoric acid (R08121, EC 3.1.1.45). Catalysed by carboxymethylenebutenolidase: Sputw3181_0943, Sputw3181_3269.
  Reduced riboflavin <=> Riboflavin. Reduced riboflavin + NAD+ <=> Riboflavin + NADH + H+ (R09750, EC 1.5.1.41). Catalysed by NAD(P)H-flavin reductase: Sputw3181_0588.
  Propane-1,2-diol <=> Hydroxyacetone. Propane-1,2-diol + NAD+ <=> Hydroxyacetone + NADH + H+ (R10717, EC 1.1.1.6). Catalysed by glycerol dehydrogenase: Sputw3181_0997.
  (S)-2-Aminobutanoate <=> 2-Oxobutanoate. (S)-2-Aminobutanoate + 2-Oxoglutarate <=> 2-Oxobutanoate + L-Glutamate (R10991, EC 2.6.1.42). Catalysed by branched-chain amino acid aminotransferase: Sputw3181_3790.
  (S)-2-Aminobutanoate <=> gamma-L-Glutamyl-L-2-aminobutyrate. ATP + L-Glutamate + (S)-2-Aminobutanoate <=> ADP + Orthophosphate + gamma-L-Glutamyl-L-2-aminobutyrate (R10993, EC 6.3.2.2). Catalysed by glutamate---cysteine ligase: Sputw3181_3129.
  gamma-L-Glutamyl-L-2-aminobutyrate <=> Ophthalmate. ATP + gamma-L-Glutamyl-L-2-aminobutyrate + Glycine <=> ADP + Orthophosphate + Ophthalmate (R10994, EC 6.3.2.3). Catalysed by glutathione synthase: Sputw3181_0781; glutathione synthase: Sputw3181_2944.
  H. pylori KDO2-lipid IVA <=> Stearoyl-KDO2-lipid IVA. Octadecanoyl-[acyl-carrier protein] + H. pylori KDO2-lipid IVA <=> Stearoyl-KDO2-lipid IVA + Acyl-carrier protein (R12193, EC 2.3.1.-). Catalysed by Kdo2-lipid IVA lauroyltransferase/acyltransferase: Sputw3181_0875.
  Acyl-[acyl-carrier protein] <=> Acyl phosphate. Acyl-[acyl-carrier protein] + Orthophosphate <=> Acyl phosphate + Acyl-carrier protein (R12240, EC 2.3.1.274). Catalysed by phosphate acyltransferase: Sputw3181_2443.
  Acyl-[acyl-carrier protein] + Malonyl-[acyl-carrier protein] <=> 3-Oxoacyl-[acyl-carrier protein] + CO2 + Acyl-carrier protein (R02768, EC 2.3.1.179, 2.3.1.41). Catalysed by 3-oxoacyl-[acyl-carrier-protein] synthase I: Sputw3181_0288, Sputw3181_1563; 3-oxoacyl-[acyl-carrier-protein] synthase II: Sputw3181_0285, Sputw3181_2438.

## Other genes on the map
  Sputw3181_2046: cytochrome c oxidase, cbb3-type, subunit I [K00404; EC 7.1.1.9]
  Sputw3181_2047: cytochrome c oxidase, cbb3-type, subunit II [K00405]
  Sputw3181_2049: cytochrome c oxidase, cbb3-type, subunit III [K00406]
  Sputw3181_2048: Cbb3-type cytochrome oxidase component [K00407]
  Sputw3181_0665: ubiquinol-cytochrome c reductase, iron-sulfur subunit [K00411; EC 7.1.1.8]
  Sputw3181_0666: Cytochrome b/b6, N-terminal domain [K00412]
  Sputw3181_0667: cytochrome c1 [K00413]
  Sputw3181_1368: cyd operon protein YbgT [K00424; EC 7.1.1.7]
  Sputw3181_3679: Delta-9 acyl-phospholipid desaturase [K00507; EC 1.14.19.1]
  Sputw3181_4059: ATP synthase F0, A subunit [K02108]
  Sputw3181_4057: ATP synthase F0, B subunit [K02109]
  Sputw3181_4058: ATP synthase F0, C subunit [K02110]
  Sputw3181_4055: ATP synthase F1, alpha subunit [K02111; EC 7.1.2.2, 7.2.2.1]
  Sputw3181_4053: ATP synthase F1, beta subunit [K02112; EC 7.1.2.2, 7.2.2.1]
  Sputw3181_4056: ATP synthase F1, delta subunit [K02113]
  Sputw3181_4052: ATP synthase F1, epsilon subunit [K02114]
  Sputw3181_4054: ATP synthase F1, gamma subunit [K02115]
  Sputw3181_0131: cytochrome c oxidase assembly protein CtaG/Cox11 [K02258]
  Sputw3181_0132: Cytochrome-c oxidase [K02274; EC 7.1.1.9]
  Sputw3181_0133: cytochrome c oxidase, subunit II [K02275; EC 7.1.1.9]
  Sputw3181_0130: cytochrome c oxidase, subunit III [K02276; EC 7.1.1.9]
  Sputw3181_0093: cytochrome c oxidase, subunit III [K02299]
  Sputw3181_0092: cytochrome C oxidase subunit IV [K02300]
  Sputw3181_0384: peptidoglycan synthetase FtsI [K03587; EC 3.4.16.4]
  Sputw3181_0884: monofunctional biosynthetic peptidoglycan transglycosylase [K03814; EC 2.4.99.28]
  Sputw3181_2862: FAD-dependent pyridine nucleotide-disulphide oxidoreductase [K03885; EC 1.6.5.9]
  Sputw3181_3093: NADH dehydrogenase [K03885; EC 1.6.5.9]
  Sputw3181_3518: penicillin-binding protein 1B [K05365; EC 2.4.99.28, 3.4.16.4]
  Sputw3181_3855: penicillin-binding protein, 1A family [K05366; EC 2.4.99.28, 3.4.16.4]
  Sputw3181_1034: peptidoglycan glycosyltransferase [K05515; EC 3.4.16.4]
  Sputw3181_1030: penicillin-binding protein 6. Serine peptidase. MEROPS family S11 [K07258; EC 3.4.16.4]
  Sputw3181_1979: D-alanyl-D-alanine carboxypeptidase/D-alanyl-D-alanine-endopeptidase [K07259; EC 3.4.16.4, 3.4.21.-]
  Sputw3181_1208: sterol-binding domain protein [K24843]

## Modules complete in this genome
  Valine/isoleucine biosynthesis, pyruvate => valine / 2-oxobutanoate => isoleucine (M00019)
  Serine biosynthesis, glycerate-3P => serine (M00020)
  Cysteine biosynthesis, serine => cysteine (M00021)
  Shikimate pathway, phosphoenolpyruvate + erythrose-4P => chorismate (M00022)
  Tryptophan biosynthesis, chorismate => tryptophan (M00023)
  Phenylalanine biosynthesis, chorismate => phenylpyruvate => phenylalanine (M00024)
  Tyrosine biosynthesis, chorismate => HPP => tyrosine (M00025)
  Riboflavin biosynthesis, plants and bacteria, GTP => riboflavin/FMN/FAD (M00125)
  Tetrahydrofolate biosynthesis, GTP => THF (M00126)
  Fumarate reductase, prokaryotes (M00150)
  Histidine biosynthesis, PRPP => histidine (M00026)
  Thiamine biosynthesis, prokaryotes, AIR (+ DXP/tyrosine) => TMP/TPP (M00127)
  De novo purine biosynthesis, PRPP + glutamine => IMP (M00048)
  Adenine ribonucleotide biosynthesis, IMP => ADP,ATP (M00049)
  Guanine ribonucleotide biosynthesis, IMP => GDP,GTP (M00050)
  Pyrimidine ribonucleotide biosynthesis, UMP => UDP/UTP,CDP/CTP (M00052)
  Cytochrome c oxidase, cbb3-type (M00156)
  Deoxyribonucleotide biosynthesis, ADP/GDP/CDP/UDP => dATP/dGTP/dCTP/dUTP (M00053)
  Leucine degradation, leucine => acetoacetate + acetyl-CoA (M00036)
  beta-Oxidation, acyl-CoA synthesis (M00086)
  KDO2-lipid A biosynthesis, Raetz pathway, LpxL-LpxM type (M00060)
  CMP-KDO biosynthesis, ribulose-5P => CMP-KDO (M00063)
  C1-unit interconversion, prokaryotes (M00140)
  Cytochrome bd ubiquinol oxidase (M00153)
  Tyrosine degradation, tyrosine => homogentisate (M00044)
  Histidine degradation, histidine => N-formiminoglutamate => glutamate (M00045)
  Succinate dehydrogenase, prokaryotes (M00149)
  Citrate cycle, first carbon oxidation, oxaloacetate => 2-oxoglutarate (M00010)
  Citrate cycle, second carbon oxidation, 2-oxoglutarate => oxaloacetate (M00011)
  Glyoxylate cycle (M00012)
  Glycolysis, core module involving three-carbon compounds (M00002)
  Gluconeogenesis, oxaloacetate => fructose-6P (M00003)
  Pentose phosphate pathway (Pentose phosphate cycle) (M00004)
  PRPP biosynthesis, ribose-5P => PRPP (M00005)
  Pentose phosphate pathway, oxidative phase, glucose-6P => ribulose-5P (M00006)
  NAD biosynthesis, aspartate => quinolinate => NAD (M00115)
  Menaquinone biosynthesis, chorismate (+ polyprenyl-PP) => menaquinol (M00116)
  Ubiquinone biosynthesis, prokaryotes, chorismate (+ polyprenyl-PP) => ubiquinol (M00117)
  Glutathione biosynthesis, glutamate => glutathione (M00118)
  Pentose phosphate pathway, non-oxidative phase, fructose-6P => ribose-5P (M00007)
  Entner-Doudoroff pathway, glucose-6P => glyceraldehyde-3P + pyruvate (M00008)
  Citrate cycle (TCA cycle, Krebs cycle) (M00009)
  Proline biosynthesis, glutamate => proline (M00015)
  Lysine biosynthesis, succinyl-DAP pathway, aspartate => lysine (M00016)
  Methionine biosynthesis, aspartate => homoserine => methionine (M00017)
  Threonine biosynthesis, aspartate => homoserine => threonine (M00018)
  Coenzyme A biosynthesis, pantothenate => CoA (M00120)
  Heme biosynthesis, plants and bacteria, glutamate => heme (M00121)
  Cobalamin biosynthesis, cobyrinate a,c-diamide => cobalamin (M00122)
  Biotin biosynthesis, pimeloyl-ACP/CoA => biotin (M00123)
  Pyridoxal phosphate biosynthesis, erythrose-4P => pyridoxal-P (M00124)
  Assimilatory sulfate reduction, sulfate => H2S (M00176)
  Cytochrome bc1 complex respiratory unit (M00151)
  Cytochrome c oxidase, prokaryotes (M00155)
  Glycine cleavage system (M00621)
  Cytochrome o ubiquinol oxidase (M00417)
  Isoleucine biosynthesis, threonine => 2-oxobutanoate => isoleucine (M00570)
  F-type ATPase, prokaryotes and chloroplasts (M00157)
  Phosphate acetyltransferase-acetate kinase pathway, acetyl-CoA => acetate (M00579)
  Leucine biosynthesis, 2-oxoisovalerate => 2-oxoisocaproate (M00432)
  Fatty acid biosynthesis, elongation (M00083)
  CAM (Crassulacean acid metabolism), dark (M00168)
  Pyruvate oxidation, pyruvate => acetyl-CoA (M00307)
  beta-Oxidation (M00087)
  Phosphatidylethanolamine (PE) biosynthesis, PA => PS => PE (M00093)
  Arginine biosynthesis, ornithine => arginine (M00844)
  dTDP-L-Rha biosynthesis, Glc-1P => dTDP-L-Rha (M00793)
  Glycogen biosynthesis, glucose-1P => glycogen/starch (M00854)
  Lipoic acid biosynthesis, plants and bacteria, octanoyl-ACP => dihydrolipoyl-E2/H (M00881)
  Molybdenum cofactor biosynthesis, GTP => molybdenum cofactor (M00880)
  Pyrimidine deoxyribonucleotide biosynthesis, UDP => dTTP (M00938)
  Proline degradation, proline => glutamate (M00970)
  UDP-GlcNAc biosynthesis, prokaryotes, Fru-6P => UDP-GlcNAc (M00909)
  Ubiquinone biosynthesis, O2-independent, prokaryotes, chorismate (+ polyprenyl-PP) => ubiquinol (M00989)
  UDP-MurNAc biosynthesis, Fru-6P => UDP-MurNAc (M00995)
  UDP-GlcA/GalA biosynthesis, UDP-Glc => UDP-GlcA => UDP-GalA (M00999)
  UDP-MurNAc biosynthesis, anhMurNAc => UDP-MurNAc (M00996)
  Methylcitrate cycle (M00982)
  dTDP-Qui4NAc biosynthesis, Glc-1P => dTDP-Qui4NAc (M01026)

## Related pathways
  Glycolysis / Gluconeogenesis; Citrate cycle (TCA cycle); Pentose phosphate pathway; Pentose and glucuronate interconversions; Fructose and mannose metabolism; Galactose metabolism; Ascorbate and aldarate metabolism; Fatty acid biosynthesis; Fatty acid degradation; Ubiquinone and other terpenoid-quinone biosynthesis; Oxidative phosphorylation; Arginine biosynthesis; Purine metabolism; Pyrimidine metabolism; Alanine, aspartate and glutamate metabolism; Glycine, serine and threonine metabolism; Monobactam biosynthesis; Cysteine and methionine metabolism; Valine, leucine and isoleucine degradation; Valine, leucine and isoleucine biosynthesis; Lysine biosynthesis; Lysine degradation; Arginine and proline metabolism; Carbapenem biosynthesis; Histidine metabolism; Tyrosine metabolism; Phenylalanine metabolism; Chlorocyclohexane and chlorobenzene degradation; Benzoate degradation; Fluorobenzoate degradation; Tryptophan metabolism; Phenylalanine, tyrosine and tryptophan biosynthesis; Novobiocin biosynthesis; beta-Alanine metabolism; Taurine and hypotaurine metabolism; Selenocompound metabolism; Cyanoamino acid metabolism; D-Amino acid metabolism; Glutathione metabolism; Starch and sucrose metabolism; Other glycan degradation; Amino sugar and nucleotide sugar metabolism; Streptomycin biosynthesis; Polyketide sugar unit biosynthesis; Acarbose and validamycin biosynthesis; Lipopolysaccharide biosynthesis; O-Antigen nucleotide sugar biosynthesis; O-Antigen repeat unit biosynthesis; Exopolysaccharide biosynthesis; Peptidoglycan biosynthesis; Teichoic acid biosynthesis; Glycerolipid metabolism; Inositol phosphate metabolism; Glycerophospholipid metabolism; Ether lipid metabolism; Arachidonic acid metabolism; alpha-Linolenic acid metabolism; Sphingolipid metabolism; Pyruvate metabolism; Toluene degradation; Chloroalkane and chloroalkene degradation; Naphthalene degradation; Aminobenzoate degradation; Glyoxylate and dicarboxylate metabolism; Nitrotoluene degradation; Propanoate metabolism; Styrene degradation; Butanoate metabolism; C5-Branched dibasic acid metabolism; One carbon pool by folate; Methane metabolism; Carbon fixation by Calvin cycle; Other carbon fixation pathways; Thiamine metabolism; Riboflavin metabolism; Vitamin B6 metabolism; Nicotinate and nicotinamide metabolism; Pantothenate and CoA biosynthesis; Biotin metabolism; Lipoic acid metabolism; Folate biosynthesis; Porphyrin metabolism; Terpenoid backbone biosynthesis; Limonene degradation; Pinene, camphor and geraniol degradation; Nitrogen metabolism; Sulfur metabolism; Caprolactam degradation; Biosynthesis of various plant secondary metabolites; Biosynthesis of unsaturated fatty acids
